Organism: Mus musculus
Category: Metabolic

## Summary
A triglyceride (TG, triacylglycerol, TAG, or triacylglyceride) is an ester derived from glycerol and three fatty acids. Triglycerides are the main constituents of body fat in humans and other animals, as well as vegetable fat. They are also present in the blood to enable the bidirectional transference of adipose fat and blood glucose from the liver, and are a major component of human skin oils (Wikipedia). De novo biosynthesis of triglycerides is also known as the phosphatidic acid pathway, and it is mainly associated with the liver and adipose tissue. All membrane-localized enzymes are coloured dark green in the image. First, dihydroxyacetone phosphate (or glycerone phosphate) from glycolysis is used by the cytosolic enzyme glycerol-3-phosphate dehydrogenase [NAD(+)] to synthesize sn-glycerol 3-phosphate. Second, the mitochondrial outer membrane enzyme glycerol-3-phosphate acyltransferase esterifies an acyl-group to the sn-1 position of sn-glycerol 3-phosphate to form 1-acyl-sn-glycerol 3-phosphate (lysophosphatidic acid or LPA). The next three steps are localized to the endoplasmic reticulum membrane. The enzyme 1-acyl-sn-glycerol-3-phosphate acyltransferase converts LPA into phosphatidic acid (1,2-diacyl-sn-glycerol 3-phosphate) by esterifying an acyl-group to the sn-2 position of the glycerol backbone. Next, magnesium-dependent phosphatidate phosphatase catalyzes the conversion of phosphatidic acid into diacylglycerol. Last, the enzyme diacylglycerol O-acyltransferase synthesizes triacylglycerol from diacylglycerol and a fatty acyl-CoA.

## Proteins
Diacylglycerol O-acyltransferase 1 (Dgat1, Q9Z2A7); Glycerol-3-phosphate acyltransferase 1, mitochondrial (Gpam, Q61586); Phosphatidate phosphatase LPIN1 (Lpin1, Q91ZP3); 1-acyl-sn-glycerol-3-phosphate acyltransferase beta (Agpat2, Q8K3K7); Glycerol-3-phosphate dehydrogenase [NAD(+)], cytoplasmic (Gpd1, P13707)

## Metabolites
Coenzyme A; DG(14:0/20:4(8Z,11Z,14Z,17Z)/0:0); Dihydroxyacetone phosphate; Docosadienoyl-CoA; Eicosatetraenoyl-CoA; Glycerol 3-phosphate; Hydrogen Ion; LPA(14:0/0:0); NAD; NADH; PA(14:0/20:4(8Z,11Z,14Z,17Z)); Phosphate; TG(14:0/20:4(8Z,11Z,14Z,17Z)/22:2(13Z,16Z)); Tetradecanoyl-CoA; Water

## Reactions
1. NADH + Dihydroxyacetone phosphate + Hydrogen Ion => NAD + Glycerol 3-phosphate; catalysed by Glycerol-3-phosphate dehydrogenase [NAD(+)], cytoplasmic (Gpd1)
2. Tetradecanoyl-CoA + Glycerol 3-phosphate => Coenzyme A + LPA(14:0/0:0); catalysed by Glycerol-3-phosphate acyltransferase 1, mitochondrial (Gpam)
3. Transport: LPA(14:0/0:0) [Mitochondrial Outer Membrane] => LPA(14:0/0:0) [Endoplasmic Reticulum Membrane]
4. LPA(14:0/0:0) + Eicosatetraenoyl-CoA => Coenzyme A + PA(14:0/20:4(8Z,11Z,14Z,17Z)); catalysed by 1-acyl-sn-glycerol-3-phosphate acyltransferase beta (Agpat2)
5. Water + PA(14:0/20:4(8Z,11Z,14Z,17Z)) => DG(14:0/20:4(8Z,11Z,14Z,17Z)/0:0) + Phosphate; catalysed by Phosphatidate phosphatase LPIN1 (Lpin1)
6. DG(14:0/20:4(8Z,11Z,14Z,17Z)/0:0) + Docosadienoyl-CoA => Coenzyme A + TG(14:0/20:4(8Z,11Z,14Z,17Z)/22:2(13Z,16Z)); catalysed by Diacylglycerol O-acyltransferase 1 (Dgat1)

## Linked pathways
Glycolysis via Dihydroxyacetone phosphate

Pathway: De Novo Triacylglycerol Biosynthesis TG(14:0/20:4(8Z,11Z,14Z,17Z)/22:2(13Z,16Z)) (SMP0064275, PW065285)